One subsystem of CC (cumbof/muODE), a genome-scale metabolic model of an organism or community that the file does not name: 40 reactions and 9 genes.

reaction | equation | compartment | EC | gene rule | PMID
Butyryl-[acyl-carrier protein]:malonyl-CoA C-acyltransferase(decarboxylating, oxoacyl- and enoyl-reducing) | H+ + NADH + But-2-enoyl-[acyl-carrier protein] → NAD + Butyryl-ACP | cytosol | 1.3.1.9 | CP102277_1_603 | -
butyryl-[acyl-carrier protein]:malonyl-[acyl-carrier-protein] C-acyltransferase (decarboxylating) | H+ + Butyryl-ACP + Malonyl-acyl-carrierprotein- → CO2 + 3-Oxohexanoyl-[acp] + ACP | cytosol | 2.3.1.179, 2.3.1.41 | CP102277_1_601 or CP102277_1_605 or CP102277_1_606 | -
(3R)-3-Hydroxyhexanoyl-[acyl-carrier-protein]:NADP+ oxidoreductase | NADP + D-3-Hydroxyhexanoyl-[acp] ⇌ H+ + NADPH + 3-Oxohexanoyl-[acp] | cytosol | 1.1.1.100 | CP102277_1_605 | -
acetyl-CoA:[acyl-carrier-protein] S-acetyltransferase | Acetyl-CoA + ACP ⇌ CoA + Acetyl-ACP | cytosol | 2.3.1.180 | CP102277_1_601 or CP102277_1_605 | -
Acyl-[acyl-carrier-protein]:malonyl-[acyl-carrier-protein] C-acyltransferase (decarboxylating) | H+ + Malonyl-acyl-carrierprotein- + Acetyl-ACP → CO2 + Acetoacetyl-ACP + ACP | cytosol | 2.3.1.179, 2.3.1.41 | CP102277_1_601 or CP102277_1_605 or CP102277_1_606 | -
(3R)-3-Hydroxybutanoyl-[acyl-carrier protein]:NADP+ oxidoreductase | NADP + (R)-3-Hydroxybutanoyl-[acyl-carrier protein] ⇌ H+ + NADPH + Acetoacetyl-ACP | cytosol | 1.1.1.100 | CP102277_1_605 | -
Malonyl-CoA:[acyl-carrier-protein] S-malonyltransferase | Malonyl-CoA + ACP → CoA + Malonyl-acyl-carrierprotein- | cytosol | 2.3.1.39 | CP102277_1_604 or CP102277_1_605 | -
Octanoyl-[acyl-carrier protein]:malonyl-[acyl-carrier-protein] C-acyltransferase (decarboxylating) | H+ + Octanoyl-ACP + Malonyl-acyl-carrierprotein- → CO2 + 3-oxodecanoyl-acp + ACP | cytosol | 2.3.1.179, 2.3.1.41 | CP102277_1_601 or CP102277_1_605 or CP102277_1_606 | -
(3R)-3-Hydroxydecanoyl-[acyl-carrier-protein]:NADP+ oxidoreductase | H+ + NADPH + 3-oxodecanoyl-acp → NADP + (R)-3-Hydroxydecanoyl-[acyl-carrier protein] | cytosol | 1.1.1.100 | CP102277_1_605 | -
(3R)-3-Hydroxybutanoyl-[acyl-carrier-protein] hydro-lyase | (R)-3-Hydroxydecanoyl-[acyl-carrier protein] ⇌ H2O + (2E)-Decenoyl-[acp] | cytosol | 2.3.1.85, 2.3.1.86 | CP102277_1_605 | -
Decanoyl-[acyl-carrier protein]:malonyl-CoA C-acyltransferase(decarboxylating, oxoacyl- and enoyl-reducing) | H+ + NADH + (2E)-Decenoyl-[acp] → NAD + Decanoyl-ACP | cytosol | 1.3.1.9 | CP102277_1_603 | -
Decanoyl-[acyl-carrier protein]:malonyl-[acyl-carrier-protein] C-acyltransferase (decarboxylating) | H+ + Decanoyl-ACP + Malonyl-acyl-carrierprotein- → CO2 + 3-oxododecanoyl-acp + ACP | cytosol | 2.3.1.179, 2.3.1.41 | CP102277_1_601 or CP102277_1_605 or CP102277_1_606 | -
(3R)-3-Hydroxydodecanoyl-[acyl-carrier-protein]:NADP+ oxidoreductase | NADP + D-3-Hydroxydodecanoyl-[acp] ⇌ H+ + NADPH + 3-oxododecanoyl-acp | cytosol | 1.1.1.100 | CP102277_1_605 | -
fatty-acyl-ACP hydrolase | H2O + Decanoyl-ACP → H+ + ACP + Decanoate | cytosol | 3.1.2.14 | - | -
Decanoyl-[acyl-carrier protein]:malonyl-CoA C-acyltransferase(decarboxylating, oxoacyl- and enoyl-reducing and thioester-hydrolysing) | H+ + NADPH + (2E)-Decenoyl-[acp] → NADP + Decanoyl-ACP | cytosol | 1.3.1.10, 1.3.1.104, 1.3.1.39 | CP102277_1_603 | -
Tetradecanoyl-[acyl-carrier protein]:malonyl-[acyl-carrier-protein] C-acyltransferase (decarboxylating) | H+ + Myristoyl-ACP + Malonyl-acyl-carrierprotein- → CO2 + 3-oxohexadecanoyl-acp + ACP | cytosol | 2.3.1.179, 2.3.1.41 | CP102277_1_601 or CP102277_1_605 or CP102277_1_606 | -
(3R)-3-Hydroxypalmitoyl-[acyl-carrier-protein]:NADP+ oxidoreductase | NADP + R-3-hydroxypalmitoyl-acyl-carrierprotein- ⇌ H+ + NADPH + 3-oxohexadecanoyl-acp | cytosol | 1.1.1.100 | CP102277_1_605 | -
dodecanoyl-[acyl-carrier-protein]:malonyl-[acyl-carrier-protein] C-acyltransferase (decarboxylating) | H+ + Dodecanoyl-ACP + Malonyl-acyl-carrierprotein- → CO2 + 3-oxotetradecanoyl-acp + ACP | cytosol | 2.3.1.179, 2.3.1.41 | CP102277_1_601 or CP102277_1_605 or CP102277_1_606 | -
(3R)-3-Hydroxytetradecanoyl-[acyl-carrier-protein]:NADP+ oxidoreductase | NADP + HMA ⇌ H+ + NADPH + 3-oxotetradecanoyl-acp | cytosol | 1.1.1.100 | CP102277_1_605 | -
hexanoyl-[acyl-carrier protein]:malonyl-[acyl-carrier-protein] C-acyltransferase (decarboxylating) | H+ + Hexanoyl-ACP + Malonyl-acyl-carrierprotein- → CO2 + 3-oxooctanoyl-acp + ACP | cytosol | 2.3.1.179, 2.3.1.41 | CP102277_1_601 or CP102277_1_605 or CP102277_1_606 | -
(3R)-3-Hydroxyoctanoyl-[acyl-carrier-protein]:NADP+ oxidoreductase | NADP + (R)-3-Hydroxyoctanoyl-[acyl-carrier protein] ⇌ H+ + NADPH + 3-oxooctanoyl-acp | cytosol | 1.1.1.100 | CP102277_1_605 | -
Dodecanoyl-[acyl-carrier protein]:malonyl-CoA C-acyltransferase(decarboxylating, oxoacyl- and enoyl-reducing) | H+ + NADH + (2E)-Dodecenoyl-[acp] → NAD + Dodecanoyl-ACP | cytosol | 1.3.1.9 | CP102277_1_603 | -
Dodecanoyl-[acyl-carrier-protein] hydrolase | H2O + Dodecanoyl-ACP → H+ + ACP + ddca | cytosol | 3.1.2.21 | CP102277_1_1682 or CP102277_1_1992 or CP102277_1_2006 or CP102277_1_2355 | -
(3R)-3-Hydroxybutanoyl-[acyl-carrier-protein] hydro-lyase | D-3-Hydroxyhexanoyl-[acp] ⇌ H2O + (2E)-Hexenoyl-[acp] | cytosol | 2.3.1.85, 2.3.1.86 | CP102277_1_605 | -
Hexanoyl-[acyl-carrier protein]:malonyl-CoA C-acyltransferase(decarboxylating, oxoacyl- and enoyl-reducing) | H+ + NADH + (2E)-Hexenoyl-[acp] → NAD + Hexanoyl-ACP | cytosol | 1.3.1.9 | CP102277_1_603 | -
Hexanoyl-[acyl-carrier protein]:oxoacyl- and enoyl-reducing and thioester-hydrolysing) | H+ + NADPH + (2E)-Hexenoyl-[acp] → NADP + Hexanoyl-ACP | cytosol | 1.3.1.10, 1.3.1.104, 1.3.1.39 | CP102277_1_603 | -
(3R)-3-Hydroxypalmitoyl-[acyl-carrier-protein] hydro-lyase | R-3-hydroxypalmitoyl-acyl-carrierprotein- ⇌ H2O + (2E)-Hexadecenoyl-[acp] | cytosol | 2.3.1.85, 2.3.1.86 | CP102277_1_605 | -
Hexadecanoyl-[acyl-carrier protein]:malonyl-CoA C-acyltransferase(decarboxylating, oxoacyl- and enoyl-reducing) | H+ + NADH + (2E)-Hexadecenoyl-[acp] → NAD + hexadecanoyl-acp | cytosol | 1.3.1.9 | CP102277_1_603 | -
Hexadecanoyl-[acyl-carrier protein:malonyl-CoA C-acyltransferase(decarboxylating, oxoacyl- and enoyl-reducing and thioester-hydrolysing) | H+ + NADPH + (2E)-Hexadecenoyl-[acp] → NADP + hexadecanoyl-acp | cytosol | 1.3.1.10, 1.3.1.104, 1.3.1.39 | CP102277_1_603 | -
(3R)-3-Hydroxybutanoyl-[acyl-carrier-protein] hydro-lyase | (R)-3-Hydroxyoctanoyl-[acyl-carrier protein] → H2O + (2E)-Octenoyl-[acp] | cytosol | 2.3.1.85, 2.3.1.86 | CP102277_1_605 | -
Octanoyl-[acyl-carrier protein]:malonyl-CoA C-acyltransferase(decarboxylating, oxoacyl- and enoyl-reducing) | H+ + NADH + (2E)-Octenoyl-[acp] → NAD + Octanoyl-ACP | cytosol | 1.3.1.9 | CP102277_1_603 | -
fatty-acyl-ACP hydrolase | H2O + Octanoyl-ACP → H+ + ACP + octanoate | cytosol | 3.1.2.14 | - | -
Octanoyl-[acyl-carrier protein]:malonyl-CoA C-acyltransferase(decarboxylating, oxoacyl- and enoyl-reducing and thioester-hydrolysing) | H+ + NADPH + (2E)-Octenoyl-[acp] → NADP + Octanoyl-ACP | cytosol | 1.3.1.10, 1.3.1.104, 1.3.1.39 | CP102277_1_603 | -
(3R)-3-Hydroxypalmitoyl-[acyl-carrier-protein] hydro-lyase | HMA ⇌ H2O + (2E)-Tetradecenoyl-[acp] | cytosol | 2.3.1.85, 2.3.1.86 | CP102277_1_605 | -
Tetradecanoyl-[acyl-carrier protein]:malonyl-CoA C-acyltransferase(decarboxylating, oxoacyl- and enoyl-reducing) | H+ + NADH + (2E)-Tetradecenoyl-[acp] → NAD + Myristoyl-ACP | cytosol | 1.3.1.9 | CP102277_1_603 | -
fatty-acyl-ACP hydrolase | H2O + Myristoyl-ACP → H+ + ACP + Myristic acid | cytosol | 3.1.2.14 | - | -
Tetradecanoyl-[acyl-carrier protein]:malonyl-CoA C-acyltransferase(decarboxylating, oxoacyl- and enoyl-reducing and thioester-hydrolysing) | H+ + NADPH + (2E)-Tetradecenoyl-[acp] → NADP + Myristoyl-ACP | cytosol | 1.3.1.10, 1.3.1.104, 1.3.1.39 | CP102277_1_603 | -
Dodecanoyl-[acyl-carrier protein]: malonyl-CoA C-acyltransferase(decarboxylating, oxoacyl- and enoyl-reducing and thioester-hydrolysing) | H+ + NADPH + (2E)-Dodecenoyl-[acp] → NADP + Dodecanoyl-ACP | cytosol | 1.3.1.10, 1.3.1.104, 1.3.1.39 | CP102277_1_603 | -
fatty-acyl-ACP hydrolase | H2O + Octadecanoyl-ACP → H+ + ACP + ocdca | cytosol | 3.1.2.14 | - | -
RXN-9548 | H2O + Stearoyl-[acyl-carrier protein] → H+ + ACP + ocdca | cytosol | 3.1.2.14 | - | -

Genes: CP102277_1_603, CP102277_1_605, CP102277_1_601, CP102277_1_606, CP102277_1_604, CP102277_1_1682, CP102277_1_1992, CP102277_1_2006, CP102277_1_2355

Subsystem: palmitate biosynthesis I (type I fatty acid synthase)